PWY-8328 in an organism or community that the file does not name
Subsystem of filtered-Reactions.tbl (DriesClose/Validation-PaRMMoSaHN), a genome-scale metabolic model of an organism or community that the file does not name. It holds 3 reactions.

reaction | equation | compartment | EC | gene rule | PMID
rxn00175_c0: Acetate:CoA ligase (AMP-forming) | ATP + CoA + Acetate => H+ + AMP + PPi + Acetyl-CoA | cytosol | 6.2.1.1 | - | -
rxn00226_c0: ATP:acetate adenylyltransferase | ATP + Acetate => PPi + Acetyl adenylate | cytosol | 6.2.1.1 | - | -
rxn00176_c0: acetyl adenylate:CoA acetyltransferase | CoA + Acetyl adenylate => H+ + AMP + Acetyl-CoA | cytosol | 6.2.1.1 | - | -